# Biosynthesis of secondary metabolites - Halomonas binhaiensis (part 1 of 3)
KEGG pathway hbh01110
Organism: Halomonas binhaiensis (Prokaryotes > Bacteria > other Gammaproteobacteria > Halomonas)
The steps and any description are KEGG's general ones. This genome's genes are matched to them by orthology.
Class: Pathway map

Valine/isoleucine biosynthesis, pyruvate => valine / 2-oxobutanoate => isoleucine (module M00019, complete in this genome):
1) Pyruvate <=> (S)-2-Acetolactate. (S)-2-Acetolactate + CO2 <=> 2 Pyruvate (R00226, EC 2.2.1.6). Catalysed by acetolactate synthase I/II/III large subunit: E4T21_01295, E4T21_02260, E4T21_02600, E4T21_14360, E4T21_20100; acetolactate synthase I/III small subunit: ilvN (E4T21_02605).
2) (S)-2-Acetolactate <=> 3-Hydroxy-3-methyl-2-oxobutanoic acid (R05071, EC 1.1.1.86). Catalysed by ketol-acid reductoisomerase: ilvC (E4T21_02615).
3) 3-Hydroxy-3-methyl-2-oxobutanoic acid <=> (R)-2,3-Dihydroxy-3-methylbutanoate. (R)-2,3-Dihydroxy-3-methylbutanoate + NADP+ <=> 3-Hydroxy-3-methyl-2-oxobutanoic acid + NADPH + H+ (R04440, EC 1.1.1.86). Catalysed by ketol-acid reductoisomerase: ilvC.
Alternative to steps 2-3: (S)-2-Acetolactate => (R)-2,3-Dihydroxy-3-methylbutanoate. (R)-2,3-Dihydroxy-3-methylbutanoate + NADP+ <=> (S)-2-Acetolactate + NADPH + H+ (R04439, EC 1.1.1.86). Catalysed by ketol-acid reductoisomerase: ilvC.
4) (R)-2,3-Dihydroxy-3-methylbutanoate <=> 3-Methyl-2-oxobutanoic acid. (R)-2,3-Dihydroxy-3-methylbutanoate <=> 3-Methyl-2-oxobutanoic acid + H2O (R04441, EC 4.2.1.9). Catalysed by dihydroxy-acid dehydratase: ilvD (E4T21_04300).
5) 3-Methyl-2-oxobutanoic acid <=> L-Valine. L-Valine + 2-Oxoglutarate <=> 3-Methyl-2-oxobutanoic acid + L-Glutamate (R01214, EC 2.6.1.42). Catalysed by branched-chain amino acid aminotransferase: E4T21_18030.
6) New starting compound: 2-Oxobutanoate <=> (S)-2-Aceto-2-hydroxybutanoate. Pyruvate + 2-Oxobutanoate <=> (S)-2-Aceto-2-hydroxybutanoate + CO2 (R08648, EC 2.2.1.6). Catalysed by acetolactate synthase I/II/III large subunit: E4T21_01295, E4T21_02260, E4T21_02600, E4T21_14360, E4T21_20100; acetolactate synthase I/III small subunit: ilvN.
7) (S)-2-Aceto-2-hydroxybutanoate <=> (R)-3-Hydroxy-3-methyl-2-oxopentanoate (R05069, EC 1.1.1.86). Catalysed by ketol-acid reductoisomerase: ilvC.
8) (R)-3-Hydroxy-3-methyl-2-oxopentanoate <=> (R)-2,3-Dihydroxy-3-methylpentanoate. (R)-2,3-Dihydroxy-3-methylpentanoate + NADP+ <=> (R)-3-Hydroxy-3-methyl-2-oxopentanoate + NADPH + H+ (R05068, EC 1.1.1.86). Catalysed by ketol-acid reductoisomerase: ilvC.
9) (R)-2,3-Dihydroxy-3-methylpentanoate <=> (S)-3-Methyl-2-oxopentanoic acid. (R)-2,3-Dihydroxy-3-methylpentanoate <=> (S)-3-Methyl-2-oxopentanoic acid + H2O (R05070, EC 4.2.1.9). Catalysed by dihydroxy-acid dehydratase: ilvD.
10) (S)-3-Methyl-2-oxopentanoic acid <=> L-Isoleucine. L-Isoleucine + 2-Oxoglutarate <=> (S)-3-Methyl-2-oxopentanoic acid + L-Glutamate (R02199, EC 2.6.1.42). Catalysed by branched-chain amino acid aminotransferase: E4T21_18030.

Histidine biosynthesis, PRPP => histidine (module M00026, complete in this genome):
1) 5-Phospho-alpha-D-ribose 1-diphosphate <=> 1-(5-Phospho-D-ribosyl)-ATP. 1-(5-Phospho-D-ribosyl)-ATP + Diphosphate <=> ATP + 5-Phospho-alpha-D-ribose 1-diphosphate (R01071, EC 2.4.2.17). Catalysed by ATP phosphoribosyltransferase: E4T21_07065; ATP phosphoribosyltransferase regulatory subunit: E4T21_04900.
2) 1-(5-Phospho-D-ribosyl)-ATP <=> Phosphoribosyl-AMP. 1-(5-Phospho-D-ribosyl)-ATP + H2O <=> Phosphoribosyl-AMP + Diphosphate (R04035, EC 3.6.1.31). Catalysed by phosphoribosyl-ATP pyrophosphohydrolase: E4T21_03125.
3) Phosphoribosyl-AMP <=> 5-(5-Phospho-D-ribosylaminoformimino)-1-(5-phosphoribosyl)-imidazole-4-carboxamide. Phosphoribosyl-AMP + H2O <=> 5-(5-Phospho-D-ribosylaminoformimino)-1-(5-phosphoribosyl)-imidazole-4-carboxamide (R04037, EC 3.5.4.19). Catalysed by phosphoribosyl-AMP cyclohydrolase: hisI (E4T21_09640).
4) 5-(5-Phospho-D-ribosylaminoformimino)-1-(5-phosphoribosyl)-imidazole-4-carboxamide <=> N-(5'-Phospho-D-1'-ribulosylformimino)-5-amino-1-(5''-phospho-D-ribosyl)-4-imidazolecarboxamide (R04640, EC 5.3.1.16). Catalysed by phosphoribosylformimino-5-aminoimidazole carboxamide ribotide isomerase: hisA (E4T21_00350).
5) N-(5'-Phospho-D-1'-ribulosylformimino)-5-amino-1-(5''-phospho-D-ribosyl)-4-imidazolecarboxamide <=> D-erythro-1-(Imidazol-4-yl)glycerol 3-phosphate. N-(5'-Phospho-D-1'-ribulosylformimino)-5-amino-1-(5''-phospho-D-ribosyl)-4-imidazolecarboxamide + L-Glutamine <=> D-erythro-1-(Imidazol-4-yl)glycerol 3-phosphate + 1-(5'-Phosphoribosyl)-5-amino-4-imidazolecarboxamide + L-Glutamate (R04558, EC 4.3.2.10). Catalysed by imidazole glycerol-phosphate synthase subunit HisF: hisF (E4T21_00345); imidazole glycerol-phosphate synthase subunit HisH: hisH (E4T21_00355).
6) D-erythro-1-(Imidazol-4-yl)glycerol 3-phosphate <=> 3-(Imidazol-4-yl)-2-oxopropyl phosphate. D-erythro-1-(Imidazol-4-yl)glycerol 3-phosphate <=> 3-(Imidazol-4-yl)-2-oxopropyl phosphate + H2O (R03457, EC 4.2.1.19). Catalysed by imidazoleglycerol-phosphate dehydratase: hisB (E4T21_00360).
7) 3-(Imidazol-4-yl)-2-oxopropyl phosphate <=> L-Histidinol phosphate. L-Histidinol phosphate + 2-Oxoglutarate <=> 3-(Imidazol-4-yl)-2-oxopropyl phosphate + L-Glutamate (R03243, EC 2.6.1.9). Catalysed by histidinol-phosphate aminotransferase: E4T21_00295.
8) L-Histidinol phosphate <=> L-Histidinol. Reaction R03013. No gene is listed for this step.
9) L-Histidinol <=> L-Histidinal. L-Histidinol + NAD+ <=> L-Histidinal + NADH + H+ (R03012, EC 1.1.1.23). Catalysed by histidinol dehydrogenase: hisD (E4T21_07070).
10) L-Histidinal <=> L-Histidine. L-Histidinal + H2O + NAD+ <=> L-Histidine + NADH + H+ (R01163, EC 1.1.1.23). Catalysed by histidinol dehydrogenase: hisD.

C5 isoprenoid biosynthesis, non-mevalonate pathway (module M00096, complete in this genome):
1) D-Glyceraldehyde 3-phosphate + Pyruvate <=> 1-Deoxy-D-xylulose 5-phosphate. Pyruvate + D-Glyceraldehyde 3-phosphate <=> 1-Deoxy-D-xylulose 5-phosphate + CO2 (R05636, EC 2.2.1.7). Catalysed by 1-deoxy-D-xylulose-5-phosphate synthase: dxs (E4T21_00185).
2) 1-Deoxy-D-xylulose 5-phosphate <=> 2-C-Methyl-D-erythritol 4-phosphate. 2-C-Methyl-D-erythritol 4-phosphate + NADP+ <=> 1-Deoxy-D-xylulose 5-phosphate + NADPH + H+ (R05688, EC 1.1.1.267). Catalysed by 1-deoxy-D-xylulose-5-phosphate reductoisomerase: E4T21_02975.
3) 2-C-Methyl-D-erythritol 4-phosphate <=> 4-(Cytidine 5'-diphospho)-2-C-methyl-D-erythritol. 2-C-Methyl-D-erythritol 4-phosphate + CTP <=> 4-(Cytidine 5'-diphospho)-2-C-methyl-D-erythritol + Diphosphate (R05633, EC 2.7.7.60). Catalysed by 2-C-methyl-D-erythritol 4-phosphate cytidylyltransferase: E4T21_04110.
4) 4-(Cytidine 5'-diphospho)-2-C-methyl-D-erythritol <=> 2-Phospho-4-(cytidine 5'-diphospho)-2-C-methyl-D-erythritol. 4-(Cytidine 5'-diphospho)-2-C-methyl-D-erythritol + ATP <=> 2-Phospho-4-(cytidine 5'-diphospho)-2-C-methyl-D-erythritol + ADP (R05634, EC 2.7.1.148). Catalysed by 4-diphosphocytidyl-2-C-methyl-D-erythritol kinase: ispE (E4T21_11790).
5) 2-Phospho-4-(cytidine 5'-diphospho)-2-C-methyl-D-erythritol <=> 2-C-Methyl-D-erythritol 2,4-cyclodiphosphate. 2-Phospho-4-(cytidine 5'-diphospho)-2-C-methyl-D-erythritol <=> 2-C-Methyl-D-erythritol 2,4-cyclodiphosphate + CMP (R05637, EC 4.6.1.12). Catalysed by 2-C-methyl-D-erythritol 2,4-cyclodiphosphate synthase: ispF (E4T21_04115).
6) 2-C-Methyl-D-erythritol 2,4-cyclodiphosphate <=> 1-Hydroxy-2-methyl-2-butenyl 4-diphosphate. 2-C-Methyl-D-erythritol 2,4-cyclodiphosphate + 2 Reduced ferredoxin <=> 1-Hydroxy-2-methyl-2-butenyl 4-diphosphate + H2O + 2 Oxidized ferredoxin (R08689, EC 1.17.7.1). Catalysed by (E)-4-hydroxy-3-methylbut-2-enyl-diphosphate synthase: ispG (E4T21_17825). Alternatively: 1-Hydroxy-2-methyl-2-butenyl 4-diphosphate + H2O + Oxidized flavodoxin <=> 2-C-Methyl-D-erythritol 2,4-cyclodiphosphate + Reduced flavodoxin (R10859, EC 1.17.7.3). Catalysed by (E)-4-hydroxy-3-methylbut-2-enyl-diphosphate synthase: ispG.
7) 1-Hydroxy-2-methyl-2-butenyl 4-diphosphate <=> Isopentenyl diphosphate. 1-Hydroxy-2-methyl-2-butenyl 4-diphosphate + 2 Reduced ferredoxin + 2 H+ <=> Isopentenyl diphosphate + 2 Oxidized ferredoxin + H2O (R05884, EC 1.17.7.4). Catalysed by 4-hydroxy-3-methylbut-2-en-1-yl diphosphate reductase: ispH (E4T21_02530).
8) Isopentenyl diphosphate <=> Dimethylallyl diphosphate (R01123, EC 5.3.3.2). Catalysed by isopentenyl-diphosphate Delta-isomerase: idi (E4T21_12415).

Shikimate pathway, phosphoenolpyruvate + erythrose-4P => chorismate (module M00022, complete in this genome):
1) Phosphoenolpyruvate + D-Erythrose 4-phosphate <=> 2-Dehydro-3-deoxy-D-arabino-heptonate 7-phosphate. Phosphoenolpyruvate + D-Erythrose 4-phosphate + H2O <=> 2-Dehydro-3-deoxy-D-arabino-heptonate 7-phosphate + Orthophosphate (R01826, EC 2.5.1.54). Catalysed by 3-deoxy-7-phosphoheptulonate synthase: E4T21_03060, E4T21_07505.
2) 2-Dehydro-3-deoxy-D-arabino-heptonate 7-phosphate <=> 3-Dehydroquinate. 2-Dehydro-3-deoxy-D-arabino-heptonate 7-phosphate <=> 3-Dehydroquinate + Orthophosphate (R03083, EC 4.2.3.4). Catalysed by 3-dehydroquinate synthase: aroB (E4T21_03210).
3) 3-Dehydroquinate <=> 3-Dehydroshikimate. 3-Dehydroquinate <=> 3-Dehydroshikimate + H2O (R03084, EC 4.2.1.10). Catalysed by 3-dehydroquinate dehydratase II: aroQ (E4T21_16365).
4) 3-Dehydroshikimate <=> Shikimate. Shikimate + NADP+ <=> 3-Dehydroshikimate + NADPH + H+ (R02413, EC 1.1.1.25). Catalysed by shikimate dehydrogenase: aroE (E4T21_17885).
5) Shikimate <=> Shikimate 3-phosphate. ATP + Shikimate <=> ADP + Shikimate 3-phosphate (R02412, EC 2.7.1.71). Catalysed by shikimate kinase: aroK (E4T21_03205).
6) Shikimate 3-phosphate <=> 5-O-(1-Carboxyvinyl)-3-phosphoshikimate. Phosphoenolpyruvate + Shikimate 3-phosphate <=> Orthophosphate + 5-O-(1-Carboxyvinyl)-3-phosphoshikimate (R03460, EC 2.5.1.19). Catalysed by cyclohexadieny/prephenate dehydrogenase / 3-phosphoshikimate 1-carboxyvinyltransferase: E4T21_10960.
7) 5-O-(1-Carboxyvinyl)-3-phosphoshikimate <=> Chorismate. 5-O-(1-Carboxyvinyl)-3-phosphoshikimate <=> Chorismate + Orthophosphate (R01714, EC 4.2.3.5). Catalysed by chorismate synthase: aroC (E4T21_05210).

Tryptophan biosynthesis, chorismate => tryptophan (module M00023, complete in this genome):
1) Chorismate <=> Anthranilate. Chorismate + Ammonia <=> Anthranilate + Pyruvate + H2O (R00985, EC 4.1.3.27). Catalysed by anthranilate synthase component I: E4T21_05320; anthranilate synthase component II: E4T21_05325. Alternatively: Chorismate + L-Glutamine <=> Anthranilate + Pyruvate + L-Glutamate (R00986, EC 4.1.3.27). Catalysed by anthranilate synthase component I: E4T21_05320; anthranilate synthase component II: E4T21_05325.
2) Anthranilate <=> N-(5-Phospho-D-ribosyl)anthranilate. N-(5-Phospho-D-ribosyl)anthranilate + Diphosphate <=> Anthranilate + 5-Phospho-alpha-D-ribose 1-diphosphate (R01073, EC 2.4.2.18). Catalysed by anthranilate phosphoribosyltransferase: trpD (E4T21_05330).
3) N-(5-Phospho-D-ribosyl)anthranilate <=> 1-(2-Carboxyphenylamino)-1-deoxy-D-ribulose 5-phosphate (R03509, EC 5.3.1.24). Catalysed by phosphoribosylanthranilate isomerase: E4T21_08365.
4) 1-(2-Carboxyphenylamino)-1-deoxy-D-ribulose 5-phosphate <=> Indoleglycerol phosphate. 1-(2-Carboxyphenylamino)-1-deoxy-D-ribulose 5-phosphate <=> Indoleglycerol phosphate + CO2 + H2O (R03508, EC 4.1.1.48). Catalysed by indole-3-glycerol phosphate synthase: trpC (E4T21_05335).
5) Indoleglycerol phosphate <=> L-Tryptophan. L-Serine + Indoleglycerol phosphate <=> L-Tryptophan + D-Glyceraldehyde 3-phosphate + H2O (R02722, EC 4.2.1.20). Catalysed by tryptophan synthase alpha chain: E4T21_13920; tryptophan synthase beta chain: trpB (E4T21_13915).

Glyoxylate cycle (module M00012, complete in this genome):
1) Acetyl-CoA + Oxaloacetate <=> Citrate. Citrate + CoA <=> Acetyl-CoA + H2O + Oxaloacetate (R00351, EC 2.3.3.1, 2.3.3.5). Catalysed by citrate synthase: gltA (E4T21_05570); 2-methylcitrate synthase: prpC (E4T21_05385).
2) Citrate <=> cis-Aconitate. Citrate <=> cis-Aconitate + H2O (R01325, EC 4.2.1.3). Catalysed by aconitate hydratase: acnA (E4T21_02875); aconitate hydratase 2 / 2-methylisocitrate dehydratase: acnB (E4T21_10775).
3) cis-Aconitate <=> Isocitrate. Isocitrate <=> cis-Aconitate + H2O (R01900, EC 4.2.1.3). Catalysed by aconitate hydratase: acnA; aconitate hydratase 2 / 2-methylisocitrate dehydratase: acnB.
4) Isocitrate <=> Glyoxylate. Isocitrate <=> Succinate + Glyoxylate (R00479, EC 4.1.3.1). Catalysed by isocitrate/methylisocitrate lyase: E4T21_05800.
5) Acetyl-CoA + Glyoxylate <=> (S)-Malate. (S)-Malate + CoA <=> Acetyl-CoA + H2O + Glyoxylate (R00472, EC 2.3.3.9). Catalysed by malate synthase: E4T21_19710.
6) (S)-Malate <=> Oxaloacetate. (S)-Malate + NAD+ <=> Oxaloacetate + NADH + H+ (R00342, EC 1.1.1.37). Catalysed by malate dehydrogenase: E4T21_04360.

Threonine biosynthesis, aspartate => homoserine => threonine (module M00018, complete in this genome):
1) L-Aspartate <=> 4-Phospho-L-aspartate. ATP + L-Aspartate <=> ADP + 4-Phospho-L-aspartate (R00480, EC 2.7.2.4). Catalysed by aspartate kinase: E4T21_17150.
2) 4-Phospho-L-aspartate <=> L-Aspartate 4-semialdehyde. L-Aspartate 4-semialdehyde + Orthophosphate + NADP+ <=> 4-Phospho-L-aspartate + NADPH + H+ (R02291, EC 1.2.1.11). Catalysed by aspartate-semialdehyde dehydrogenase: asd (E4T21_08355).
3) L-Aspartate 4-semialdehyde <=> L-Homoserine. L-Homoserine + NAD+ <=> L-Aspartate 4-semialdehyde + NADH + H+ (R01773, EC 1.1.1.3). Catalysed by homoserine dehydrogenase: E4T21_18485. Alternatively: L-Homoserine + NADP+ <=> L-Aspartate 4-semialdehyde + NADPH + H+ (R01775, EC 1.1.1.3). Catalysed by homoserine dehydrogenase: E4T21_18485.
4) L-Homoserine <=> O-Phospho-L-homoserine. ATP + L-Homoserine <=> ADP + O-Phospho-L-homoserine (R01771, EC 2.7.1.39). Catalysed by homoserine kinase type II: E4T21_01470.
5) O-Phospho-L-homoserine <=> L-Threonine. O-Phospho-L-homoserine + H2O <=> L-Threonine + Orthophosphate (R01466, EC 4.2.3.1). Catalysed by threonine synthase: E4T21_18480.

Leucine biosynthesis, 2-oxoisovalerate => 2-oxoisocaproate (module M00432, complete in this genome):
1) 3-Methyl-2-oxobutanoic acid + Acetyl-CoA <=> alpha-Isopropylmalate. alpha-Isopropylmalate + CoA <=> Acetyl-CoA + 3-Methyl-2-oxobutanoic acid + H2O (R01213, EC 2.3.3.13). Catalysed by 2-isopropylmalate synthase: E4T21_02035, leuA (E4T21_04805).
2) alpha-Isopropylmalate <=> (2R,3S)-3-Isopropylmalate. alpha-Isopropylmalate <=> 2-Isopropylmaleate + H2O (R03968, EC 4.2.1.33). Catalysed by 3-isopropylmalate/(R)-2-methylmalate dehydratase large subunit: leuC (E4T21_08340); 3-isopropylmalate/(R)-2-methylmalate dehydratase small subunit: leuD (E4T21_08345). Then: (2R,3S)-3-Isopropylmalate <=> 2-Isopropylmaleate + H2O (R04001, EC 4.2.1.33). Catalysed by 3-isopropylmalate/(R)-2-methylmalate dehydratase large subunit: leuC; 3-isopropylmalate/(R)-2-methylmalate dehydratase small subunit: leuD.
3) (2R,3S)-3-Isopropylmalate => 4-Methyl-2-oxopentanoate. (2R,3S)-3-Isopropylmalate + NAD+ <=> (2S)-2-Isopropyl-3-oxosuccinate + NADH + H+ (R04426, EC 1.1.1.85). Catalysed by 3-isopropylmalate dehydrogenase: leuB (E4T21_08350). Then: 4-Methyl-2-oxopentanoate + CO2 <=> (2S)-2-Isopropyl-3-oxosuccinate (R01652). Non-enzymatic.

dTDP-L-Rha biosynthesis, Glc-1P => dTDP-L-Rha (module M00793, complete in this genome):
1) D-Glucose 1-phosphate <=> dTDP-glucose. dTTP + D-Glucose 1-phosphate <=> Diphosphate + dTDP-glucose (R02328, EC 2.7.7.24). Catalysed by glucose-1-phosphate thymidylyltransferase: rfbA (E4T21_00030), rfbA (E4T21_01155).
2) dTDP-glucose <=> dTDP-4-oxo-6-deoxy-D-glucose. dTDP-glucose <=> dTDP-4-oxo-6-deoxy-D-glucose + H2O (R06513, EC 4.2.1.46). Catalysed by dTDP-glucose 4,6-dehydratase: rfbB (E4T21_00025), rfbB (E4T21_01165).
3) dTDP-4-oxo-6-deoxy-D-glucose <=> dTDP-4-dehydro-beta-L-rhamnose (R06514, EC 5.1.3.13). Catalysed by dTDP-4-dehydrorhamnose 3,5-epimerase: rfbC (E4T21_01140).
4) dTDP-4-dehydro-beta-L-rhamnose <=> dTDP-L-rhamnose. dTDP-L-rhamnose + NADP+ <=> dTDP-4-dehydro-beta-L-rhamnose + NADPH + H+ (R02777, EC 1.1.1.133). Catalysed by dTDP-4-dehydrorhamnose reductase: rfbD (E4T21_01160).

C10-C20 isoprenoid biosynthesis, bacteria (module M00364, complete in this genome):
1) Dimethylallyl diphosphate + Isopentenyl diphosphate <=> Geranyl diphosphate. Dimethylallyl diphosphate + Isopentenyl diphosphate <=> Diphosphate + Geranyl diphosphate (R01658, EC 2.5.1.1). Catalysed by geranylgeranyl diphosphate synthase, type II: ispA (E4T21_00180).
2) Geranyl diphosphate + Isopentenyl diphosphate <=> trans,trans-Farnesyl diphosphate. Geranyl diphosphate + Isopentenyl diphosphate <=> Diphosphate + trans,trans-Farnesyl diphosphate (R02003, EC 2.5.1.10). Catalysed by geranylgeranyl diphosphate synthase, type II: ispA.
3) trans,trans-Farnesyl diphosphate + Isopentenyl diphosphate <=> Geranylgeranyl diphosphate. trans,trans-Farnesyl diphosphate + Isopentenyl diphosphate <=> Diphosphate + Geranylgeranyl diphosphate (R02061, EC 2.5.1.29). Catalysed by geranylgeranyl diphosphate synthase, type II: ispA.

Heme biosynthesis, plants and bacteria, glutamate => heme (module M00121, partly present):
1) L-Glutamate <=> L-Glutamyl-tRNA(Glu). tRNA(Glu) + L-Glutamate + ATP <=> L-Glutamyl-tRNA(Glu) + Diphosphate + AMP (R05578, EC 6.1.1.17). Catalysed by glutamyl-tRNA synthetase: E4T21_05550.
2) L-Glutamyl-tRNA(Glu) <=> (S)-4-Amino-5-oxopentanoate. L-Glutamyl-tRNA(Glu) + NADPH + H+ <=> (S)-4-Amino-5-oxopentanoate + tRNA(Glu) + NADP+ (R04109, EC 1.2.1.70). Catalysed by glutamyl-tRNA reductase: E4T21_11775.
3) (S)-4-Amino-5-oxopentanoate <=> 5-Aminolevulinate. 5-Aminolevulinate <=> (S)-4-Amino-5-oxopentanoate (R02272, EC 5.4.3.8). Catalysed by glutamate-1-semialdehyde 2,1-aminomutase: hemL (E4T21_20470).
4) 5-Aminolevulinate <=> Porphobilinogen. 2 5-Aminolevulinate <=> Porphobilinogen + 2 H2O (R00036, EC 4.2.1.24). Catalysed by porphobilinogen synthase: hemB (E4T21_03095), hemB (E4T21_19280).
5) Porphobilinogen <=> Hydroxymethylbilane. 4 Porphobilinogen + H2O <=> Hydroxymethylbilane + 4 Ammonia (R00084, EC 2.5.1.61). Catalysed by hydroxymethylbilane synthase: hemC (E4T21_19540).
6) Hydroxymethylbilane <=> Uroporphyrinogen III. Reaction R03165. No gene is listed for this step.
7) Uroporphyrinogen III <=> Coproporphyrinogen III. Uroporphyrinogen III <=> Coproporphyrinogen III + 4 CO2 (R03197, EC 4.1.1.37). Catalysed by uroporphyrinogen decarboxylase: hemE (E4T21_00225).
8) Coproporphyrinogen III <=> Protoporphyrinogen IX. Coproporphyrinogen III + Oxygen <=> Protoporphyrinogen IX + 2 CO2 + 2 H2O (R03220, EC 1.3.3.3). Catalysed by coproporphyrinogen III oxidase: hemF (E4T21_17890). Alternatively: Coproporphyrinogen III + 2 S-Adenosyl-L-methionine <=> Protoporphyrinogen IX + 2 CO2 + 2 L-Methionine + 2 5'-Deoxyadenosine (R06895, EC 1.3.98.3). Catalysed by oxygen-independent coproporphyrinogen III oxidase: hemN (E4T21_20170).
9) Protoporphyrinogen IX => Protoporphyrin. Protoporphyrinogen IX + 3 Acceptor <=> Protoporphyrin + 3 Reduced acceptor (R12605, EC 1.3.99.-). Catalysed by protoporphyrinogen IX oxidase: hemJ (E4T21_20480).
10) Protoporphyrin <=> Heme. Protoporphyrin + Fe2+ <=> Heme + 2 H+ (R00310, EC 4.98.1.1). Catalysed by protoporphyrin/coproporphyrin ferrochelatase: E4T21_03485.

Riboflavin biosynthesis, plants and bacteria, GTP => riboflavin/FMN/FAD (module M00125, partly present):
1) GTP <=> 2,5-Diamino-6-(5-phospho-D-ribosylamino)pyrimidin-4(3H)-one. GTP + 4 H2O <=> Formate + 2,5-Diamino-6-(5-phospho-D-ribosylamino)pyrimidin-4(3H)-one + 2 Orthophosphate (R00425, EC 3.5.4.25). Catalysed by GTP cyclohydrolase II: ribA (E4T21_00220); 3,4-dihydroxy 2-butanone 4-phosphate synthase / GTP cyclohydrolase II: ribB (E4T21_04250).
2) 2,5-Diamino-6-(5-phospho-D-ribosylamino)pyrimidin-4(3H)-one <=> 5-Amino-6-(5'-phosphoribosylamino)uracil. 2,5-Diamino-6-(5-phospho-D-ribosylamino)pyrimidin-4(3H)-one + H2O <=> 5-Amino-6-(5'-phosphoribosylamino)uracil + Ammonia (R03459, EC 3.5.4.26). Catalysed by diaminohydroxyphosphoribosylaminopyrimidine deaminase / 5-amino-6-(5-phosphoribosylamino)uracil reductase: ribD (E4T21_04245).
3) 5-Amino-6-(5'-phosphoribosylamino)uracil <=> 5-Amino-6-(5'-phospho-D-ribitylamino)uracil. 5-Amino-6-(5'-phospho-D-ribitylamino)uracil + NADP+ <=> 5-Amino-6-(5'-phosphoribosylamino)uracil + NADPH + H+ (R03458, EC 1.1.1.193). Catalysed by diaminohydroxyphosphoribosylaminopyrimidine deaminase / 5-amino-6-(5-phosphoribosylamino)uracil reductase: ribD.
4) 5-Amino-6-(5'-phospho-D-ribitylamino)uracil <=> 5-Amino-6-(1-D-ribitylamino)uracil. Reaction R07280. No gene is listed for this step.
5) New starting compound: D-Ribulose 5-phosphate <=> L-3,4-Dihydroxybutan-2-one 4-phosphate. D-Ribulose 5-phosphate <=> L-3,4-Dihydroxybutan-2-one 4-phosphate + Formate (R07281, EC 4.1.99.12). Catalysed by 3,4-dihydroxy 2-butanone 4-phosphate synthase / GTP cyclohydrolase II: ribB.
6) 5-Amino-6-(1-D-ribitylamino)uracil + L-3,4-Dihydroxybutan-2-one 4-phosphate <=> 6,7-Dimethyl-8-(D-ribityl)lumazine. 5-Amino-6-(1-D-ribitylamino)uracil + L-3,4-Dihydroxybutan-2-one 4-phosphate <=> 6,7-Dimethyl-8-(D-ribityl)lumazine + 2 H2O + Orthophosphate (R04457, EC 2.5.1.78). Catalysed by 6,7-dimethyl-8-ribityllumazine synthase: ribE (E4T21_04255), E4T21_17610.
7) 6,7-Dimethyl-8-(D-ribityl)lumazine <=> Riboflavin. 2 6,7-Dimethyl-8-(D-ribityl)lumazine <=> Riboflavin + 5-Amino-6-(1-D-ribitylamino)uracil (R00066, EC 2.5.1.9). Catalysed by riboflavin synthase: E4T21_11450.
8) Riboflavin <=> FMN. ATP + Riboflavin <=> ADP + FMN (R00549, EC 2.7.1.26). Catalysed by riboflavin kinase / FMN adenylyltransferase: ribF (E4T21_02510).
9) FMN <=> FAD. ATP + FMN <=> Diphosphate + FAD (R00161, EC 2.7.7.2). Catalysed by riboflavin kinase / FMN adenylyltransferase: ribF.

Ubiquinone biosynthesis, prokaryotes, chorismate (+ polyprenyl-PP) => ubiquinol (module M00117, partly present):
1) Chorismate <=> 4-Hydroxybenzoate. Reaction R01302. No gene is listed for this step.
2) 4-Hydroxybenzoate + all-trans-Polyprenyl diphosphate <=> 4-Hydroxy-3-polyprenylbenzoate. all-trans-Polyprenyl diphosphate + 4-Hydroxybenzoate <=> 4-Hydroxy-3-polyprenylbenzoate + Diphosphate (R05000, EC 2.5.1.39). Catalysed by 4-hydroxybenzoate polyprenyltransferase: ubiA (E4T21_20705).
3) 4-Hydroxy-3-polyprenylbenzoate <=> 2-Polyprenylphenol. 2-Polyprenylphenol + CO2 <=> 4-Hydroxy-3-polyprenylbenzoate (R04985, EC 4.1.1.98). Catalysed by 4-hydroxy-3-polyprenylbenzoate decarboxylase: ubiD (E4T21_03045); flavin prenyltransferase: E4T21_07955.
4) 2-Polyprenylphenol <=> 2-Polyprenyl-6-hydroxyphenol. 2-Polyprenylphenol + NADPH + H+ + Oxygen <=> 2-Polyprenyl-6-hydroxyphenol + NADP+ + H2O (R08768, EC 1.14.13.240). Catalysed by 2-polyprenylphenol 6-hydroxylase: E4T21_20240.
5) 2-Polyprenyl-6-hydroxyphenol <=> 2-Polyprenyl-6-methoxyphenol. 2-Polyprenyl-6-hydroxyphenol + S-Adenosyl-L-methionine <=> 2-Polyprenyl-6-methoxyphenol + S-Adenosyl-L-homocysteine (R08769, EC 2.1.1.222). Catalysed by 2-polyprenyl-6-hydroxyphenyl methylase / 3-demethylubiquinone-9 3-methyltransferase: ubiG (E4T21_10020).
6) 2-Polyprenyl-6-methoxyphenol <=> 2-Methoxy-6-all-trans-polyprenyl-1,4-benzoquinol. 2-Polyprenyl-6-methoxyphenol + Oxygen <=> 2-Methoxy-6-all-trans-polyprenyl-1,4-benzoquinol + H2O (R12658, EC 1.14.13.-). Catalysed by 2-octaprenyl-6-methoxyphenol hydroxylase: ubiH (E4T21_20245).
7) 2-Methoxy-6-all-trans-polyprenyl-1,4-benzoquinol <=> 5-Methoxy-2-methyl-3-(all-trans-polyprenyl)benzene-1,4-diol. S-Adenosyl-L-methionine + 2-Methoxy-6-all-trans-polyprenyl-1,4-benzoquinol <=> S-Adenosyl-L-homocysteine + 5-Methoxy-2-methyl-3-(all-trans-polyprenyl)benzene-1,4-diol (R09737, EC 2.1.1.201). Catalysed by demethylmenaquinone methyltransferase / 2-methoxy-6-polyprenyl-1,4-benzoquinol methylase: ubiE (E4T21_03140).
8) 5-Methoxy-2-methyl-3-(all-trans-polyprenyl)benzene-1,4-diol <=> 3-Demethylubiquinol. 5-Methoxy-2-methyl-3-(all-trans-polyprenyl)benzene-1,4-diol + Reduced acceptor + Oxygen <=> 3-Demethylubiquinol + Acceptor + H2O (R12067, EC 1.14.99.60). Catalysed by 3-demethoxyubiquinol 3-hydroxylase: coq7 (E4T21_03560).
9) 3-Demethylubiquinol <=> Ubiquinol. S-Adenosyl-L-methionine + 3-Demethylubiquinol <=> S-Adenosyl-L-homocysteine + Ubiquinol (R12657, EC 2.1.1.64). Catalysed by 2-polyprenyl-6-hydroxyphenyl methylase / 3-demethylubiquinone-9 3-methyltransferase: ubiG.

Lysine biosynthesis, DAP aminotransferase pathway, aspartate => lysine (module M00527, partly present):
1) L-Aspartate <=> 4-Phospho-L-aspartate. Reaction R00480 (E4T21_17150), as in step 1 of module M00018.
2) 4-Phospho-L-aspartate <=> L-Aspartate 4-semialdehyde. Reaction R02291 (asd), as in step 2 of module M00018.
3) L-Aspartate 4-semialdehyde <=> (2S,4S)-4-Hydroxy-2,3,4,5-tetrahydrodipicolinate. L-Aspartate 4-semialdehyde + Pyruvate <=> (2S,4S)-4-Hydroxy-2,3,4,5-tetrahydrodipicolinate + H2O (R10147, EC 4.3.3.7). Catalysed by 4-hydroxy-tetrahydrodipicolinate synthase: E4T21_06580, E4T21_16140, E4T21_16650, E4T21_17355.
4) (2S,4S)-4-Hydroxy-2,3,4,5-tetrahydrodipicolinate <=> 2,3,4,5-Tetrahydrodipicolinate. 2,3,4,5-Tetrahydrodipicolinate + NAD+ + H2O <=> (2S,4S)-4-Hydroxy-2,3,4,5-tetrahydrodipicolinate + NADH + H+ (R04198, EC 1.17.1.8). Catalysed by 4-hydroxy-tetrahydrodipicolinate reductase: dapB (E4T21_19055). Alternatively: 2,3,4,5-Tetrahydrodipicolinate + NADP+ + H2O <=> (2S,4S)-4-Hydroxy-2,3,4,5-tetrahydrodipicolinate + NADPH + H+ (R04199, EC 1.17.1.8). Catalysed by 4-hydroxy-tetrahydrodipicolinate reductase: dapB.
5) 2,3,4,5-Tetrahydrodipicolinate <=> LL-2,6-Diaminoheptanedioate. Reaction R07613. No gene is listed for this step.
6) LL-2,6-Diaminoheptanedioate <=> meso-2,6-Diaminoheptanedioate (R02735, EC 5.1.1.7). Catalysed by diaminopimelate epimerase: dapF (E4T21_19560).
